output (mishakula-group/BioEMMA_article): 3-methylbutanol biosynthesis (engineered)
Organism: an organism or community that the file does not name
28 reactions and 17 genes.

- NAD + Ethanol ⇌ H+ + NADH + Acetaldehyde in the cytosol. Ethanol:NAD+ oxidoreductase (EC 1.1.1.1), encoded by BJKHBEAE_00851 or BJKHBEAE_01254 or BJKHBEAE_01515 or BJKHBEAE_02963 or BJKHBEAE_03171 or BJKHBEAE_03370 or BJKHBEAE_03868.
- NAD + D-erythro-3-Methylmalate → CO2 + NADH + 2-Oxobutyrate in the cytosol. (2R,3S)-3-methylmalate:NAD+ oxidoreductase (EC 1.1.1.85), encoded by BJKHBEAE_00189 or BJKHBEAE_01568.
- NAD + Glycerol ⇌ H+ + NADH + D-Glyceraldehyde in the cytosol. Glycerol:NAD+ oxidoreductase (EC 1.1.1.1), encoded by BJKHBEAE_00207 or BJKHBEAE_00851 or BJKHBEAE_01254 or BJKHBEAE_01515 or BJKHBEAE_02485 or BJKHBEAE_02963 or BJKHBEAE_03171 or BJKHBEAE_03370 or BJKHBEAE_03497 or BJKHBEAE_03506 or BJKHBEAE_03808 or BJKHBEAE_03868.
- H2O + Acetyl-CoA + 3-Methyl-2-oxobutanoate → H+ + CoA + 2-Isopropylmalate in the cytosol. acetyl-CoA:3-methyl-2-oxobutanoate C-acetyltransferase (thioester-hydrolysing, carboxymethyl-forming) (EC 2.3.3.13), encoded by BJKHBEAE_01569.
- 2-Isopropylmalate ⇌ H2O + 2-Isopropylmaleate in the cytosol. 2-Isopropylmalate hydro-lyase (EC 4.2.1.33), encoded by BJKHBEAE_01566 and BJKHBEAE_01567.
- 3-Isopropylmalate ⇌ H2O + 2-Isopropylmaleate in the cytosol. 3-Isopropylmalate hydro-lyase (EC 4.2.1.33), encoded by BJKHBEAE_01566 and BJKHBEAE_01567.
- 2-Isopropylmalate ⇌ 3-Isopropylmalate in the cytosol. 3-isopropylmalate dehydratase (EC 4.2.1.33), encoded by BJKHBEAE_01566 and BJKHBEAE_01567.
- NAD + 3-Isopropylmalate ⇌ H+ + NADH + 2-isopropyl-3-oxosuccinate in the cytosol. 3-Isopropylmalate:NAD+ oxidoreductase (EC 1.1.1.85), encoded by BJKHBEAE_00189 or BJKHBEAE_01568.
- H+ + 2-isopropyl-3-oxosuccinate → CO2 + 4MOP in the cytosol. 2-Oxo-4-methyl-3-carboxypentanoate decarboxylation (EC 1.1.1.85), no gene assigned.
- H+ + 4MOP → CO2 + 3-Methylbutanal in the cytosol. 4-Methyl-2-oxopentanoate decarboxylase (EC 4.1.1.72), no gene assigned.
- NAD + Isoamyl alcohol ⇌ H+ + NADH + 3-Methylbutanal in the cytosol. 3-Methylbutanol:NAD(P) oxidoreductase (EC 1.1.1.1), encoded by BJKHBEAE_00851 or BJKHBEAE_01254 or BJKHBEAE_01515 or BJKHBEAE_02963 or BJKHBEAE_03171 or BJKHBEAE_03370 or BJKHBEAE_03868.
- NAD + 3-Isopropylmalate → CO2 + NADH + 4MOP in the cytosol. 3-isopropylmalate dehydrogenase (EC 1.1.1.85), encoded by BJKHBEAE_00189 or BJKHBEAE_01568.
- NAD + Retinol ⇌ H+ + NADH + Retinal in the cytosol. Retinol:NAD+ oxidoreductase (EC 1.1.1.1), encoded by BJKHBEAE_00851 or BJKHBEAE_01254 or BJKHBEAE_01515 or BJKHBEAE_02963 or BJKHBEAE_03171 or BJKHBEAE_03370 or BJKHBEAE_03868.
- NADH + Mevaldate → NAD + Mevalonic acid in the cytosol. (R)-Mevalonate:NAD+ oxidoreductase (EC 1.1.1.1), encoded by BJKHBEAE_00851 or BJKHBEAE_01254 or BJKHBEAE_01515 or BJKHBEAE_02963 or BJKHBEAE_03171 or BJKHBEAE_03370 or BJKHBEAE_03868.
- H+ + NADH + Propanal ⇌ NAD + Optal in the cytosol. Propane-1,3-diol:NAD+ 1-oxidoreductase (EC 1.1.1.1), encoded by BJKHBEAE_00851 or BJKHBEAE_01254 or BJKHBEAE_01515 or BJKHBEAE_02963 or BJKHBEAE_03171 or BJKHBEAE_03370 or BJKHBEAE_03868.
- NAD + 2-phenylethanol ⇌ H+ + NADH + alpha-Tolualdehyde in the cytosol. Phenylethylalcohol:NAD+ oxidoreductase (EC 1.1.1.1), encoded by BJKHBEAE_00851 or BJKHBEAE_01254 or BJKHBEAE_01515 or BJKHBEAE_02963 or BJKHBEAE_03171 or BJKHBEAE_03370 or BJKHBEAE_03868.
- H+ + 3MOP → CO2 + 2-Methylbutanal in the cytosol. (3S)-3-Methyl-2-oxopentanoate carboxy-lyase (EC 4.1.1.72), no gene assigned.
- NAD + Tyrosol ⇌ H+ + NADH + 4-Hydroxyphenylacetaldehyde in the cytosol. 4-Hydroxyphenylethanol:NAD+ oxidoreductase (EC 1.1.1.1), encoded by BJKHBEAE_00851 or BJKHBEAE_01254 or BJKHBEAE_01515 or BJKHBEAE_02963 or BJKHBEAE_03171 or BJKHBEAE_03370 or BJKHBEAE_03868.
- NAD + 5beta-Cholestane-3alpha,7alpha,26-triol ⇌ H+ + NADH + 3alpha,7alpha-Dihydroxy-5beta-cholestan-26-al in the cytosol. rxn03282 (EC 1.1.1.1), encoded by BJKHBEAE_00851 or BJKHBEAE_01254 or BJKHBEAE_01515 or BJKHBEAE_02963 or BJKHBEAE_03171 or BJKHBEAE_03370 or BJKHBEAE_03868.
- NAD + 3,4-Dihydroxyphenylethyleneglycol ⇌ H+ + NADH + 3,4-Dihydroxymandelaldehyde in the cytosol. 3,4-Dihydroxyphenylethyleneglycol:NAD+ oxidoreductase (EC 1.1.1.1), encoded by BJKHBEAE_00851 or BJKHBEAE_01254 or BJKHBEAE_01515 or BJKHBEAE_02963 or BJKHBEAE_03171 or BJKHBEAE_03370 or BJKHBEAE_03868.
- NAD + 1-Naphthalenemethanol ⇌ H+ + NADH + 1-Naphthaldehyde in the cytosol. 1-hydroxymethylnaphthalene:NAD+ oxidoreductase (EC 1.1.1.1), encoded by BJKHBEAE_00851 or BJKHBEAE_01254 or BJKHBEAE_01515 or BJKHBEAE_02963 or BJKHBEAE_03171 or BJKHBEAE_03370 or BJKHBEAE_03868.
- NAD + (2-Naphthyl)methanol ⇌ H+ + NADH + 2-Naphthaldehyde in the cytosol. (2-naphthyl)methanol:NAD+ oxidoreductase (EC 1.1.1.1), encoded by BJKHBEAE_00851 or BJKHBEAE_01254 or BJKHBEAE_01515 or BJKHBEAE_02963 or BJKHBEAE_03171 or BJKHBEAE_03370 or BJKHBEAE_03868.
- H+ + NADH + Chloral hydrate → H2O + NAD + Trichloroethanol in the cytosol. Trichloroethanol:NAD+ oxidoreductase (EC 1.1.1.1), encoded by BJKHBEAE_00851 or BJKHBEAE_01254 or BJKHBEAE_01515 or BJKHBEAE_02963 or BJKHBEAE_03171 or BJKHBEAE_03370 or BJKHBEAE_03868.
- H+ + NADH + Aldophosphamide ⇌ NAD + Alcophosphamide in the cytosol. alcophosphamide:NAD+ oxidoreductase (EC 1.1.1.1), encoded by BJKHBEAE_00851 or BJKHBEAE_01254 or BJKHBEAE_01515 or BJKHBEAE_02963 or BJKHBEAE_03171 or BJKHBEAE_03370 or BJKHBEAE_03868.
- NAD + 2-Phenyl-1,3-propanediol monocarbamate ⇌ H+ + NADH + 3-Carbamoyl-2-phenylpropionaldehyde in the cytosol. 2-phenyl-1,3-propanediol monocarbamate:NAD+ oxidoreductase (EC 1.1.1.1), encoded by BJKHBEAE_00851 or BJKHBEAE_01254 or BJKHBEAE_01515 or BJKHBEAE_02963 or BJKHBEAE_03171 or BJKHBEAE_03370 or BJKHBEAE_03868.
- NAD + 4-Hydroxy-5-phenyltetrahydro-1,3-oxazin-2-one ⇌ H+ + NADH + 5-Phenyl-1,3-oxazinane-2,4-dione in the cytosol. 4-hydroxy-5-phenyltetrahydro-1,3-oxazin-2-one:NAD+ oxidoreductase (EC 1.1.1.1), encoded by BJKHBEAE_00851 or BJKHBEAE_01254 or BJKHBEAE_01515 or BJKHBEAE_02963 or BJKHBEAE_03171 or BJKHBEAE_03370 or BJKHBEAE_03868.
- NAD + trans-3-Chloro-2-propene-1-ol ⇌ H+ + NADH + 3-Chloroallyl aldehyde in the cytosol. trans-3-Chloro-2-propene-1-ol:NAD+ oxidoreductase (EC 1.1.1.1), encoded by BJKHBEAE_00851 or BJKHBEAE_01254 or BJKHBEAE_01515 or BJKHBEAE_02963 or BJKHBEAE_03171 or BJKHBEAE_03370 or BJKHBEAE_03868.
- NAD + cis-3-Chloro-2-propene-1-ol ⇌ H+ + NADH + cis-3-Chloroallyl aldehyde in the cytosol. cis-3-Chloro-2-propene-1-ol:NAD+ oxidoreductase (EC 1.1.1.1), encoded by BJKHBEAE_00851 or BJKHBEAE_01254 or BJKHBEAE_01515 or BJKHBEAE_02963 or BJKHBEAE_03171 or BJKHBEAE_03370 or BJKHBEAE_03868.

Genes: BJKHBEAE_00851, BJKHBEAE_01254, BJKHBEAE_01515, BJKHBEAE_02963, BJKHBEAE_03171, BJKHBEAE_03370, BJKHBEAE_03868, BJKHBEAE_00189, BJKHBEAE_01568, BJKHBEAE_00207, BJKHBEAE_02485, BJKHBEAE_03497, BJKHBEAE_03506, BJKHBEAE_03808, BJKHBEAE_01569, BJKHBEAE_01566, BJKHBEAE_01567